Ubiquinone and other terpenoid-quinone biosynthesis in Mycobacterium bovis BCG str. Korea 1168P
Subsystem of Path2Models BMID000000142369, a genome-scale metabolic model of Mycobacterium bovis BCG str. Korea 1168P. It holds 12 reactions and 13 genes.
The model assigns no subsystems; reactions are grouped by the KEGG pathway of their KEGG reaction, so a group may be only a fragment of its pathway. Arrows are two-way because the pipeline did not curate directions.

1. 4-(2-carboxyphenyl)-4-oxobutanoyl-CoA dehydratase (cyclizing) (MNXR32993_i), EC 4.1.3.36
   H2O + 1,4-dihydroxy-2-naphthoyl-CoA(4-) <-> H(+) + 4-(2'-carboxyphenyl)-4-oxobutyryl-CoA  (intracellular)
   Genes: K60_005810
   KEGG R07263

2. O-Succinylbenzoate:CoA ligase (AMP-forming) (MNXR33936_i), EC 6.2.1.26
   diphosphate(3-) + AMP + 4-(2'-carboxyphenyl)-4-oxobutyryl-CoA <-> CoA + 2-succinatobenzoate + ATP  (intracellular)
   Genes: K60_005750
   KEGG R04030

3. (1R,6R)-6-hydroxy-2-succinylcyclohexa-2,4-diene-1-carboxylate hydrolyase (2-succinylbenzoate-forming) (MNXR4945_i), EC 4.2.1.113
   2-succinatobenzoate + H2O <-> (1R,6R)-2-(3-carboxylatopropanoyl)-6-hydroxycyclohexa-2,4-diene-1-carboxylate  (intracellular)
   Genes: K60_005870
   KEGG R04031

4. chorismate hydroxymutase (MNXR3070_i), EC 5.4.4.2, 5.4.99.6
   chorismate(2-) <-> isochorismate(2-)  (intracellular)
   Genes: K60_033430 or K60_040750 or K60_041090 or K60_024720
   KEGG R01717

5. 2-succinyl-5-enolpyruvyl-6-hydroxy-3-cyclohexene-1-carboxylate synthase (MNXR57284_i), EC 2.2.1.9
   H(+) + 2-oxoglutarate + isochorismate(2-) <-> CO(2) + 2-succinyl-5-enolpyruvyl-6-hydroxy-3-cyclohexene-1-carboxylate  (intracellular)
   Genes: K60_005890
   KEGG R08165

6. all-trans-polyprenyl diphosphate:1,4-dihydroxy-2-naphthoate polyprenyltransferase (MNXR59899_i), EC 2.5.1.74
   1,4-dihydroxy-2-naphthoate + all-trans-Octaprenyl diphosphate <-> diphosphate(3-) + CO(2) + 2-Demethylmenaquinone  (intracellular)
   Genes: K60_005670
   KEGG R05617

7. S-adenosyl-L-methione:demethylmenaquinone methyltransferase (MNXR59755_i), EC 2.1.1.163
   H(+) + S-adenosyl-L-homocysteine + Menaquinone <-> S-adenosyl-L-methionine + 2-Demethylmenaquinone  (intracellular)
   Genes: K60_005920
   KEGG R04993

8. R06859 (MNXR60302_i), EC 2.1.1.163
   H(+) + Phylloquinone + S-adenosyl-L-homocysteine <-> S-adenosyl-L-methionine + demethylphylloquinone  (intracellular)
   Genes: K60_005920
   KEGG R06859

9. R06858 (MNXR60301_i), EC 2.5.1.-
   1,4-dihydroxy-2-naphthoate + Phytyl diphosphate <-> diphosphate(3-) + CO(2) + demethylphylloquinone  (intracellular)
   Genes: K60_005670
   KEGG R06858

10. R08774 (MNXR60917_i), EC 2.1.1.201
   S-adenosyl-L-homocysteine + 2-Polyprenyl-3-methyl-6-methoxy-1,4-benzoquinone <-> S-adenosyl-L-methionine + 2-Polyprenyl-6-methoxy-1,4-benzoquinone  (intracellular)
   Genes: K60_005920
   KEGG R08774

11. methyltransferase (MNXR56039_i), EC 2.1.1.163, 2.1.1.201
   H(+) + S-adenosyl-L-homocysteine + 2-Octaprenyl-3-methyl-6-methoxy-1,4-benzoquinone <-> S-adenosyl-L-methionine + 6-methoxy-2-octaprenyl-1,4-benzoquinone  (intracellular)
   Genes: K60_005920
   KEGG R04990

12. L-tyrosine:2-oxoglutarate aminotransferase (MNXR32524_i), EC 2.6.1.1, 2.6.1.5, 2.6.1.57, 2.6.1.9
   2-oxoglutarate + L-tyrosine zwitterion <-> 3-(4-hydroxyphenyl)pyruvate + L-glutamate  (intracellular)
   Genes: K60_016830 or K60_023150 or K60_039130
   KEGG R00734